# Nucleotide metabolism - Streptococcus cristatus
KEGG pathway soi01232
Organism: Streptococcus cristatus (Prokaryotes > Bacteria > Bacilli > Streptococcus)
The steps and any description are KEGG's general ones. This genome's genes are matched to them by orthology.
Class: Pathway map

Guanine ribonucleotide biosynthesis, IMP => GDP,GTP (module M00050, partly present):
(1) IMP => Xanthosine 5'-phosphate. IMP + NAD+ + H2O <=> Xanthosine 5'-phosphate + NADH + H+ (R01130, EC 1.1.1.205). Catalysed by IMP dehydrogenase: I872_10590.
(2) Xanthosine 5'-phosphate => GMP. ATP + Xanthosine 5'-phosphate + Ammonia <=> AMP + Diphosphate + GMP (R01230, EC 6.3.5.2). Catalysed by GMP synthase (glutamine-hydrolysing): guaA (I872_04470). Alternatively: ATP + Xanthosine 5'-phosphate + L-Glutamine + H2O <=> AMP + Diphosphate + GMP + L-Glutamate (R01231, EC 6.3.5.2). Catalysed by GMP synthase (glutamine-hydrolysing): guaA.
(3) GMP <=> GDP. ATP + GMP <=> ADP + GDP (R00332, EC 2.7.4.8). Catalysed by guanylate kinase: gmk (I872_08080).
(4) GDP <=> GTP. Reaction R00330. No gene is listed for this step.

Deoxyribonucleotide biosynthesis, ADP/GDP/CDP/UDP => dATP/dGTP/dCTP/dUTP (module M00053, partly present):
(1) ADP => dADP. dADP + Thioredoxin disulfide + H2O <=> Thioredoxin + ADP (R02017, EC 1.17.4.1). Catalysed by ribonucleoside-diphosphate reductase alpha chain: I872_02335; ribonucleoside-diphosphate reductase beta chain: nrdF (I872_02320).
(2) dADP <=> dATP. Reaction R01137. No gene is listed for this step.
(3) New starting compound: GDP => dGDP. dGDP + Thioredoxin disulfide + H2O <=> GDP + Thioredoxin (R02019, EC 1.17.4.1). Catalysed by ribonucleoside-diphosphate reductase alpha chain: I872_02335; ribonucleoside-diphosphate reductase beta chain: nrdF.
(4) dGDP <=> dGTP. Reaction R01857. No gene is listed for this step.
(5) New starting compound: CDP => dCDP. dCDP + Thioredoxin disulfide + H2O <=> Thioredoxin + CDP (R02024, EC 1.17.4.1). Catalysed by ribonucleoside-diphosphate reductase alpha chain: I872_02335; ribonucleoside-diphosphate reductase beta chain: nrdF.
(6) dCDP <=> dCTP. Reaction R02326. No gene is listed for this step.
(7) New starting compound: UDP <=> dUDP. dUDP + Thioredoxin disulfide + H2O <=> Thioredoxin + UDP (R02018, EC 1.17.4.1). Catalysed by ribonucleoside-diphosphate reductase alpha chain: I872_02335; ribonucleoside-diphosphate reductase beta chain: nrdF.
(8) dUDP <=> dUTP. Reaction R02331. No gene is listed for this step.

Pyrimidine deoxyribonucleotide biosynthesis, UDP => dTTP (module M00938, partly present):
(1) UDP <=> dUDP. Reaction R02018 (I872_02335, nrdF), as in step 7 of module M00053.
(2) dUDP <=> dUTP. Reaction R02331. No gene is listed for this step.
(3) dUTP => dUMP. dUTP + H2O <=> dUMP + Diphosphate (R02100, EC 3.6.1.23). Catalysed by dUTP diphosphatase: dut (I872_09440).
(4) dUMP => dTMP. dUMP + 5,10-Methylenetetrahydrofolate <=> Dihydrofolate + dTMP (R02101, EC 2.1.1.45). Catalysed by thymidylate synthase: thyA (I872_03065).
(5) dTMP => dTDP. ATP + dTMP <=> ADP + dTDP (R02094, EC 2.7.4.9). Catalysed by dTMP kinase: tmk (I872_06275).
(6) dTDP <=> dTTP. Reaction R02093. No gene is listed for this step.

Adenine ribonucleotide biosynthesis, IMP => ADP,ATP (module M00049, partly present):
(1) IMP => N6-(1,2-Dicarboxyethyl)-AMP. GTP + IMP + L-Aspartate <=> GDP + Orthophosphate + N6-(1,2-Dicarboxyethyl)-AMP (R01135, EC 6.3.4.4). Catalysed by adenylosuccinate synthase: I872_09620.
(2) N6-(1,2-Dicarboxyethyl)-AMP => AMP. N6-(1,2-Dicarboxyethyl)-AMP <=> Fumarate + AMP (R01083, EC 4.3.2.2). Catalysed by adenylosuccinate lyase: I872_00175.
(3) AMP <=> ADP. ATP + AMP <=> 2 ADP (R00127, EC 2.7.4.3). Catalysed by adenylate kinase: adk (I872_00590).
(4) ADP <=> ATP. Reaction R00331. No gene is listed for this step.

Further reactions:
  Inosine <=> Hypoxanthine. Inosine + Orthophosphate <=> Hypoxanthine + alpha-D-Ribose 1-phosphate (R01863, EC 2.4.2.1). Catalysed by purine-nucleoside phosphorylase: I872_02500; purine-nucleoside phosphorylase: deoD (I872_02510).
  UMP <=> UDP. ATP + UMP <=> ADP + UDP (R00158, EC 2.7.4.22). Catalysed by uridylate kinase: pyrH (I872_02260).
  Guanosine <=> Guanine. Guanosine + Orthophosphate <=> Guanine + alpha-D-Ribose 1-phosphate (R02147, EC 2.4.2.1). Catalysed by purine-nucleoside phosphorylase: I872_02500; purine-nucleoside phosphorylase: deoD.
  Adenine <=> AMP. AMP + Diphosphate <=> Adenine + 5-Phospho-alpha-D-ribose 1-diphosphate (R00190, EC 2.4.2.7). Catalysed by adenine phosphoribosyltransferase: I872_05375.
  Hypoxanthine => IMP. IMP + Diphosphate <=> Hypoxanthine + 5-Phospho-alpha-D-ribose 1-diphosphate (R01132, EC 2.4.2.8). Catalysed by hypoxanthine phosphoribosyltransferase: I872_00060.
  GMP => IMP. IMP + Ammonia + NADP+ <=> GMP + NADPH + H+ (R01134, EC 1.7.1.7). Catalysed by GMP reductase: I872_03265.
  Deoxyguanosine <=> Guanine. Deoxyguanosine + Orthophosphate <=> Guanine + 2-Deoxy-D-ribose 1-phosphate (R01969, EC 2.4.2.1). Catalysed by purine-nucleoside phosphorylase: I872_02500; purine-nucleoside phosphorylase: deoD.
  Guanine => GMP. GMP + Diphosphate <=> Guanine + 5-Phospho-alpha-D-ribose 1-diphosphate (R01229, EC 2.4.2.22, 2.4.2.8). Catalysed by hypoxanthine phosphoribosyltransferase: I872_00060; xanthine phosphoribosyltransferase: I872_03270.
  dGMP <=> dGDP. ATP + dGMP <=> ADP + dGDP (R02090, EC 2.7.4.8). Catalysed by guanylate kinase: gmk.
  Uracil => UMP. UMP + Diphosphate <=> Uracil + 5-Phospho-alpha-D-ribose 1-diphosphate (R00966, EC 2.4.2.9). Catalysed by uracil phosphoribosyltransferase: upp (I872_05675); pyrimidine operon attenuation protein / uracil phosphoribosyltransferase: I872_03745.
  UMP => Uridine. UMP + H2O <=> Uridine + Orthophosphate (R00963, EC 3.1.3.-). Catalysed by pyrimidine 5'-nucleotidase: I872_05150.
  Uridine => UMP. ATP + Uridine <=> ADP + UMP (R00964, EC 2.7.1.48). Catalysed by uridine kinase: I872_00475, I872_04180.
  Uridine => UMP. GTP + Uridine <=> GDP + UMP (R00968, EC 2.7.1.48). Catalysed by uridine kinase: I872_00475, I872_04180.
  Uridine <=> Uracil. Uridine + Orthophosphate <=> Uracil + alpha-D-Ribose 1-phosphate (R01876, EC 2.4.2.2). Catalysed by pyrimidine-nucleoside phosphorylase: I872_03540.
  CMP => Cytidine. CMP + H2O <=> Cytidine + Orthophosphate (R00511, EC 3.1.3.-). Catalysed by pyrimidine 5'-nucleotidase: I872_05150.
  Cytidine => CMP. ATP + Cytidine <=> ADP + CMP (R00513, EC 2.7.1.48). Catalysed by uridine kinase: I872_00475, I872_04180.
  CMP <=> CDP. ATP + CMP <=> ADP + CDP (R00512, EC 2.7.4.25). Catalysed by CMP/dCMP kinase: cmk (I872_01930).
  Cytidine => CMP. GTP + Cytidine <=> GDP + CMP (R00517, EC 2.7.1.48). Catalysed by uridine kinase: I872_00475, I872_04180.
  Cytidine => Uridine. Cytidine + H2O <=> Uridine + Ammonia (R01878, EC 3.5.4.5). Catalysed by cytidine deaminase: I872_03550.
  Cytidine <=> Cytosine. Cytidine + Orthophosphate <=> Cytosine + alpha-D-Ribose 1-phosphate (R02296, EC 2.4.2.2). Catalysed by pyrimidine-nucleoside phosphorylase: I872_03540.
  dCMP => dUMP. dCMP + H2O <=> dUMP + Ammonia (R01663, EC 3.5.4.12). Catalysed by dCMP deaminase: I872_01950.
  dUMP => dUDP. ATP + dUMP <=> ADP + dUDP (R02098, EC 2.7.4.9). Catalysed by dTMP kinase: tmk.
  dUMP => Deoxyuridine. dUMP + H2O <=> Deoxyuridine + Orthophosphate (R02102, EC 3.1.3.-). Catalysed by pyrimidine 5'-nucleotidase: I872_05150.
  Deoxyuridine => dUMP. ATP + Deoxyuridine <=> ADP + dUMP (R02099, EC 2.7.1.21). Catalysed by thymidine kinase: I872_03290.
  dCMP => Deoxycytidine. dCMP + H2O <=> Deoxycytidine + Orthophosphate (R01664, EC 3.1.3.-). Catalysed by pyrimidine 5'-nucleotidase: I872_05150.
  dCMP <=> dCDP. ATP + dCMP <=> ADP + dCDP (R01665, EC 2.7.4.25). Catalysed by CMP/dCMP kinase: cmk.
  Deoxycytidine => Deoxyuridine. Deoxycytidine + H2O <=> Deoxyuridine + Ammonia (R02485, EC 3.5.4.5). Catalysed by cytidine deaminase: I872_03550.
  dTMP => Thymidine. dTMP + H2O <=> Thymidine + Orthophosphate (R01569, EC 3.1.3.-). Catalysed by pyrimidine 5'-nucleotidase: I872_05150.
  Thymidine => dTMP. ATP + Thymidine <=> ADP + dTMP (R01567, EC 2.7.1.21). Catalysed by thymidine kinase: I872_03290.
  Thymidine <=> Thymine. Thymidine + Orthophosphate <=> Thymine + 2-Deoxy-D-ribose 1-phosphate (R01570, EC 2.4.2.2). Catalysed by pyrimidine-nucleoside phosphorylase: I872_03540.
  dTTP => dTMP. dTTP + H2O <=> dTMP + Diphosphate (R11323, EC 3.6.1.-). Catalysed by nucleoside triphosphate pyrophosphatase: I872_10360.
  Adenosine <=> Adenine. Adenosine + Orthophosphate <=> Adenine + alpha-D-Ribose 1-phosphate (R01561, EC 2.4.2.1). Catalysed by purine-nucleoside phosphorylase: I872_02500; purine-nucleoside phosphorylase: deoD.
  Xanthine => Xanthosine 5'-phosphate. Xanthosine 5'-phosphate + Diphosphate <=> Xanthine + 5-Phospho-alpha-D-ribose 1-diphosphate (R02142, EC 2.4.2.22, 2.4.2.8). Catalysed by hypoxanthine phosphoribosyltransferase: I872_00060; xanthine phosphoribosyltransferase: I872_03270.
  Xanthosine <=> Xanthine. Xanthosine + Orthophosphate <=> Xanthine + alpha-D-Ribose 1-phosphate (R02297, EC 2.4.2.1). Catalysed by purine-nucleoside phosphorylase: I872_02500; purine-nucleoside phosphorylase: deoD.
  ATP => dATP. ATP + Formate <=> dATP + CO2 + H2O (R11634, EC 1.1.98.6). Catalysed by ribonucleoside-triphosphate reductase (formate): I872_09870.
  GTP => dGTP. GTP + Formate <=> dGTP + CO2 + H2O (R11633, EC 1.1.98.6). Catalysed by ribonucleoside-triphosphate reductase (formate): I872_09870.
  UTP => UMP. UTP + H2O <=> UMP + Diphosphate (R00662, EC 3.6.1.-). Catalysed by nucleoside triphosphate pyrophosphatase: I872_10360.
  UTP => dUTP. UTP + Formate <=> dUTP + CO2 + H2O (R11635, EC 1.1.98.6). Catalysed by ribonucleoside-triphosphate reductase (formate): I872_09870.
  CTP => CMP. CTP + H2O <=> CMP + Diphosphate (R00515, EC 3.6.1.-). Catalysed by nucleoside triphosphate pyrophosphatase: I872_10360.
  CTP => dCTP. CTP + Formate <=> dCTP + CO2 + H2O (R11636, EC 1.1.98.6). Catalysed by ribonucleoside-triphosphate reductase (formate): I872_09870.
  XTP => Xanthosine 5'-phosphate. XTP + H2O <=> Xanthosine 5'-phosphate + Diphosphate (R02720, EC 3.6.1.66). Catalysed by XTP/dITP diphosphohydrolase: I872_07530.
  dITP => 2'-Deoxyinosine 5'-phosphate. dITP + H2O <=> 2'-Deoxyinosine 5'-phosphate + Diphosphate (R03531, EC 3.6.1.66). Catalysed by XTP/dITP diphosphohydrolase: I872_07530.
  Deoxyinosine <=> Hypoxanthine. Deoxyinosine + Orthophosphate <=> Hypoxanthine + 2-Deoxy-D-ribose 1-phosphate (R02748, EC 2.4.2.1). Catalysed by purine-nucleoside phosphorylase: I872_02500; purine-nucleoside phosphorylase: deoD.
  dAMP <=> dADP. ATP + dAMP <=> ADP + dADP (R01547, EC 2.7.4.3). Catalysed by adenylate kinase: adk.
  Deoxyadenosine <=> Adenine. Deoxyadenosine + Orthophosphate <=> Adenine + 2-Deoxy-D-ribose 1-phosphate (R02557, EC 2.4.2.1). Catalysed by purine-nucleoside phosphorylase: I872_02500; purine-nucleoside phosphorylase: deoD.
